Mycoplasmoidaceae_MAG_06__testmultiplegenomes_RAST_fbamodel_SEED_model (TheMEMOLab/SalmonMicrobialGenomeAtlas_SMGA): genome-scale metabolic model of an organism or community that the file does not name
File Mycoplasmoidaceae_MAG_06__testmultiplegenomes.RAST.fbamodel.sbml in the GitHub repository TheMEMOLab/SalmonMicrobialGenomeAtlas_SMGA.

The model has 528 reactions, 651 metabolites and 280 genes. Metabolites by compartment: cytosol_0 443, extracellular_0 208.
The model file names no subsystems; reactions are grouped by the subsystem or pathway that their identifiers have in BiGG, VMH, KEGG or MetaCyc, so a group may be only a fragment of its pathway.

Subsystems (reactions, genes):
- Reactions with no subsystem: 110, 156
- Transport: 105, 19
- Exchange and demand reactions: 105, 0
- Purine metabolism: 25, 14
- Pyrimidine metabolism: 24, 18
- Lipopolysaccharide biosynthesis: 16, 0
- Glycolysis / Gluconeogenesis: 12, 24
- Porphyrin and chlorophyll metabolism: 12, 0
- Terpenoid backbone biosynthesis: 10, 5
- Ubiquinone and other terpenoid-quinone biosynthesis: 10, 0
- Nicotinate and nicotinamide metabolism: 8, 8
- Amino sugar and nucleotide sugar metabolism: 7, 4
- Pentose phosphate pathway: 6, 8
- One carbon pool by folate: 6, 5
- Galactose metabolism: 4, 7
- Streptomycin biosynthesis: 4, 0
- Methane metabolism: 3, 4
- Carbon fixation in photosynthetic organisms: 3, 3
- Cysteine and methionine metabolism: 3, 3
- Arginine and proline metabolism: 3, 6
- Lysine biosynthesis: 3, 0
- Glutathione metabolism: 3, 5
- Peptidoglycan biosynthesis: 3, 0
- D-Glutamine and D-glutamate metabolism: 3, 0
- Taurine and hypotaurine metabolism: 2, 4
- Glycerophospholipid metabolism: 2, 1
- Riboflavin metabolism: 2, 1
- Propanoate metabolism: 2, 2
- Fructose and mannose metabolism: 2, 3
- Pantothenate and CoA biosynthesis: 2, 1
- Lipoic acid metabolism: 2, 1
- Alanine, aspartate and glutamate metabolism: 2, 2
- Thiamine metabolism: 2, 1
- Lipid A-core biosynthesis (E. coli K-12): 2, 0
- Butanoate metabolism: 1, 1
- ATP biosynthesis: 1, 5
- sedoheptulose bisphosphate bypass: 1, 2
- methanogenesis from H2 and CO2: 1, 2
- Nitrogen metabolism: 1, 0
- Glycine, serine and threonine metabolism: 1, 2
- Folate biosynthesis: 1, 1
- Valine, leucine and isoleucine degradation: 1, 1
- superpathway of phospholipid biosynthesis I (bacteria): 1, 1
- Pentose and glucuronate interconversions: 1, 2
- Lysine degradation: 1, 0
- Valine, leucine and isoleucine biosynthesis: 1, 0
- Tryptophan metabolism: 1, 0
- L-lysine degradation VII: 1, 0
- pyruvate fermentation to acetate and lactate I: 1, 5
- methylerythritol phosphate pathway I: 1, 1
- iron reduction and absorption: 1, 0
- Vitamin B6 metabolism: 1, 0
- (aminomethyl)phosphonate degradation: 1, 0
- superpathway of chorismate metabolism: 1, 0

Biomass reaction GramNegativeBiomass auto biomass: 0.00280616 Cu2+ + 0.00280616 BIOT + 0.00280616 5-Methyltetrahydrofolate + RNA transcription + 0.00280616 FAD + 0.00280616 GSH + 0.241799 L-Isoleucine + 0.375389 L-Leucine + 0.00280616 Fe2+ + 0.00280616 Siroheme + 0.135407 GTP + 0.184355 L-Proline + 0.00280616 FMN + 0.00280616 UDP-N-acetylglucosamine + 0.00280616 Co2+ + 0.427934 L-Alanine + 0.00280616 10-Formyltetrahydrofolate + 0.0311453 Phosphatidylglycerol dioctadecanoyl + 0.00280616 Ubiquinone-8 + 0.00280616 Tetrahydrofolate + 0.285438 L-Lysine + 0.00823669 dCTP + Protein biosynthesis + 0.00280616 ACP + 35.5403 H2O + DNA replication + 0.120677 L-Tyrosine + 0.219088 L-Glutamate + 0.50987 Glycine + 0.00280616 Riboflavin + 0.00280616 NAD + 0.00823669 dGTP + 0.00280616 Putrescine + 0.0238127 TTP + 0.00280616 Mg + 0.00280616 Sulfate + 0.00280616 Calomide + 0.246697 L-Arginine + 40.1102 ATP + 0.0250106 Peptidoglycan polymer (n subunits) + 0.200831 L-Asparagine + 0.00280616 Mn2+ + 0.00280616 2-Demethylmenaquinone 8 + 0.00280616 Zn2+ + 0.0250106 Bactoprenyl diphosphate + 0.00280616 S-Adenosyl-L-methionine + 0.00280616 K+ + 0.0761465 L-Cysteine + 0.200831 L-Aspartate + 0.00280616 Spermidine + 0.00280616 Heme + 0.0841036 CTP + 0.0311453 phosphatidylethanolamine dioctadecanoyl + 0.00280616 Pyridoxal phosphate + 0.0238127 dATP + 0.00280616 Cl- + 0.0908319 UTP + 0.211073 L-Threonine + 0.00280616 TPP + 0.0472019 L-Tryptophan + 0.00280616 CoA + 0.0250106 core oligosaccharide lipid A + 0.00280616 Ca2+ + 0.352233 L-Valine + 0.179456 L-Serine + 0.0792636 L-Histidine + 0.0311453 Stearoylcardiolipin (B. subtilis) + 0.219088 L-Glutamine + 0.127801 L-Methionine + 0.154519 L-Phenylalanine + 0.00280616 NADP + 0.00280616 fe3 + 0.00280616 Menaquinone 8 => 40 ADP + 39.9972 Phosphate + 0.0250106 Peptidoglycan polymer (n-1 subunits) + Biomass + 0.00280616 Dimethylbenzimidazole + 0.00280616 apo-ACP + 40 H+ + 0.00280616 Cobinamide + 0.484617 PPi